Biotin metabolism in Chlamydia trachomatis L2c
Subsystem of 887712.6 (emmamglass/PATHGENN), a genome-scale metabolic model of Chlamydia trachomatis L2c. It holds 3 reactions and 3 genes.
The model file names no subsystems; reactions are grouped by the subsystem or pathway that their identifiers have in BiGG, VMH, KEGG or MetaCyc, so a group may be only a fragment of its pathway.
Identifiers like mbd:MEBOL_006868 are KEGG genes, often of other species, which seem to stand in for this genome's matching genes.

- S-Adenosyl-L-methionine + Malonyl-CoA <-> Malonyl-CoA methyl ester + S-Adenosyl-homocysteine in the cytosol. S-Adenosyl-L-Methionine:Malonyl-Coa O-Methyltransferase (EC 2.1.1.197), encoded by mbd:MEBOL_006868.
- BIOT + ATP -> Biotinyl-5-AMP + PPi in the cytosol. Biotin:CoA ligase (AMP-forming) (EC 6.2.1.11, 6.3.4.10, 6.3.4.11), encoded by wci:WS105_0555 or ctr:CT_725.
- Apo-[carboxylase] + Biotinyl-5-AMP <-> Holo-[carboxylase] + AMP + 2 H+ in the cytosol. Biotinyl-5'-AMP:apo-[carboxylase] ligase (AMP-forming) (EC 6.3.4.10, 6.3.4.11, 6.3.4.15), encoded by wci:WS105_0555 or ctr:CT_725.

Genes: mbd:MEBOL_006868, wci:WS105_0555, ctr:CT_725